AGORA2 Helicobacter pylori Hp H 5b, a genome-scale metabolic model of Helicobacter pylori Hp H 5b: subsystems with one or two reactions
Reactions are grouped by the subsystem they have in other AGORA2 strains.

Ascorbate and aldarate metabolism
- 2-Dehydro-3-deoxy-L-pentonate → 2,5-Dioxopentanoate + H2O in the cytoplasm. 2-Dehydro-3-deoxy-L-arabinonate hydro-lyase (EC 4.2.1.43), encoded by AYS03_RS00580 or WP_000659863.1.
- L-gulono-1,4-lactone + H2O ⇌ L-gulonate + H+ in the cytoplasm. L-Gulono-1,4-lactone lactonohydrolase, encoded by WP_000173922.1.

Benzoate degradation
- 2-Hydroxymuconate ⇌ 4-Oxalocrotonate in the cytoplasm. 4-oxalocrotonate tautomerase (EC 5.3.2.6), encoded by AYS03_RS05670.

Butanoate metabolism
- 2-Oxoglutarate + H+ + NADH ⇌ 2-hydroxyglutarate + NAD+ in the cytoplasm. 2-hydroxyglutarate dehydrogenase (EC 1.1.99.2), encoded by WP_000285103.1 or AYS03_RS00860.

Zeatin biosynthesis
- ATP + Dimethylallyl diphosphate + H+ ⇌ Isopentenyladenosine-5-triphosphate + Diphosphate in the cytoplasm. 2-Isopentenyl-diphosphate:ATP delta2-isopentenyltransferase, encoded by WP_000636082.1 or AYS03_RS06550.
- ADP + Dimethylallyl diphosphate + H+ ⇌ Isopnetenyladenosine-5-diphosphate + Diphosphate in the cytoplasm. 2-Isopentenyl-diphosphate:ADP delta2-isopentenyltransferase, encoded by WP_000636082.1 or AYS03_RS06550.

Carbon fixation pathways in prokaryotes
- 3-hydroxypropanoyl-CoA(4-) ⇌ H2O + acryloyl-CoA(4-) in the cytoplasm. 3-Hydroxypropionyl-CoA hydro-lyase, encoded by AYS03_RS03745 or WP_001124047.1.

Aminobenzoate degradation
- 4-hydroxybenzoate + H+ ⇌ CO2 + Phenol in the cytoplasm. 4 hydroxybenzoate carboxy lyase phenol forming, encoded by WP_000226232.1.
- Benzamide + H2O → benzoate + Ammonium in the cytoplasm. Acylamide aminohydrolase (EC 3.5.1.4), encoded by AYS03_RS01830.

Plant polysaccharide degradation
- Apigenin 7-O-beta-D-glucoside + UDP-apiose ⇌ Apigenin 7-O-[beta-D-apiosyl-(1->2)-beta-D-glucoside] + H+ + UDP in the cytoplasm. UDP-apiose:apigenin 7-O-beta-D-glucoside 2-O-beta-D-apiofuranosyltransferase, encoded by AYS03_RS01765.

Steroid metabolism
- Acetyl-CoA + cortisol ⇌ CoA + Hydrocortisone acetate in the cytoplasm. Acetyl-CoA:cortisol O-acetyltransferase, encoded by WP_000886343.1.

Nucleotide salvage pathway
- Adenine + 5-Phospho-alpha-D-ribose 1-diphosphate → AMP + Diphosphate in the cytoplasm. Adenine Phosphoribosyltransferase (EC 2.4.2.7, 2.4.2.8), encoded by AYS03_RS03070 or WP_001006130.1.
- Guanine + 5-Phospho-alpha-D-ribose 1-diphosphate → GMP + Diphosphate in the cytoplasm. Guanine Phosphoribosyltransferase (EC 2.4.2.22, 2.4.2.7, 2.4.2.8), encoded by AYS03_RS04720.

Atrazine degradation
- Biuret + H2O ⇌ Allophanate + Ammonium in the cytoplasm. biuret amidohydrolase, encoded by WP_001185847.1 or AYS03_RS05025.
- Biuret + H2O + H+ ⇌ CO2 + Ammonium + Urea in the cytoplasm. Biuret amidohydrolase, encoded by WP_001185847.1 or AYS03_RS05025.

Transport, extracellular
- Benzamide [extracellular] ⇌ Benzamide [periplasm]. Benzamide diffusion extracellular to periplasm, no gene assigned.

C5-branched dibasic acid metabolism
- (3S)-Citryl-CoA ⇌ Acetyl-CoA + H+ + Oxaloacetate in the cytoplasm. (3S)-citryl-CoA oxaloacetate-lyase (acetyl-CoA-forming), encoded by AYS03_RS01825 or WP_000208817.1.

Oxidative phosphorylation
- 2 Ferrocytochrome C + Hydrogen peroxide + 2 H+ → 2 Ferricytochrome c + 2 H2O in the cytoplasm. Cytochrome c peroxidase (EC 1.11.1.5), encoded by WP_001908485.1.
- H2O + Diphosphate → H+ + 2 phosphate in the cytoplasm. Inorganic Diphosphatase (EC 3.6.1.1), encoded by WP_001047002.1 or AYS03_RS03315.

Bile acid metabolism
- 7alpha,12alpha-Dihydroxy-3-oxochol-4-enoate ⇌ H2O + 12alpha-Hydroxy-3-oxochola-4,6-dienoate in the cytoplasm. 7alpha,12alpha-dihydroxy-3-oxochol-4-enoate hydro-lyase, encoded by WP_000955608.1.

Squalene and cholesterol synthesis
- (R)-5-Diphosphomevalonate + ATP → ADP + CO2 + Isopentenyl diphosphate + phosphate in the cytoplasm. Diphosphomevalonate Decarboxylase, Cytosol, encoded by WP_001908262.1.
- Farnesyl diphosphate ⇌ alpha-Farnesene + Diphosphate in the cytoplasm. (2E,6E)-farnesyl-diphosphate diphosphate-lyase(alpha-farnesene-forming), encoded by WP_001093973.1 or AYS03_RS04370.

tRNA Charging
- L-Glutamyl-tRNA(Glu) + H+ + NADPH → L-Glutamate 1-semialdehyde + NADP+ + tRNA (Glu) in the cytoplasm. glutamyl-tRNA reductase (EC 1.2.1.70), encoded by WP_000418321.1 or AYS03_RS01555.
- ATP + L-glutamate + tRNA (Glu) → AMP + L-Glutamyl-tRNA(Glu) + Diphosphate in the cytoplasm. Glutamyl-tRNA synthetase (EC 6.1.1.17), encoded by AYS03_RS02590.

Glyoxylate and dicarboxylate metabolism
- glycolate + O2 → glyoxylate + Hydrogen peroxide in the cytoplasm. Glycolate oxidase (EC 1.1.3.15), encoded by AYS03_RS02755.
- O2 + (S)-2-Hydroxy acid ⇌ 2-Oxocarboxylate + Hydrogen peroxide in the cytoplasm. (S)-2-Hydroxy-acid:oxygen 2-oxidoreductase, encoded by AYS03_RS02755.

Geraniol degradation
- H2O + NAD+ + trans-Citral ⇌ Geranic acid + 2 H+ + NADH in the cytoplasm. geranial:NAD+ oxidoreductase, encoded by WP_000860868.1 or AYS03_RS06325.

Sphingolipid metabolism
- H2O + sphingomyelin betaine → choline phosphate(1-) + N-acylsphingosine + H+ in the cytoplasm. Sphingomyelin Phosphodiesterase (EC 3.1.4.12), encoded by AYS03_RS00900 or WP_001228598.1.

Selenoamino acid metabolism
- H2O + selenomethionine ⇌ 2-Oxobutanoate + Methaneselenol + Ammonium in the cytoplasm. Cystathionine Gamma-Lyase (EC 4.4.1.1), encoded by 992092.3.194.peg.
- Selenohomocysteine + L-serine → H2O + Selenocystathionine in the cytoplasm. Selanocystathionine Beta-Synthase (EC 4.2.1.22), encoded by AYS03_RS00915.

Histidine metabolism
- H2O + Indole-3-acetamide → indole-3-acetate + Ammonium in the cytoplasm. iad[c] amidohydrolase (EC 3.5.1.4), encoded by AYS03_RS01830.
- 4-Imidazolone-5-propanoate + H2O → N-Formimidoyl-L-glutamate + H+ in the cytoplasm. Imidazolonepropionase (EC 3.5.2.7), encoded by AYS03_RS07885 or WP_000604482.1.

Taurine and hypotaurine metabolism
- L-cysteate(1-) + H+ → CO2 + Taurine in the cytoplasm. 3-Sulfoalanine Carboxy-Lyase (EC 4.1.1.15, 4.1.1.29), encoded by AYS03_RS04110 or WP_001158585.1.
- L-arginine + Taurine ⇌ Ornithine + Taurocyamine in the cytoplasm. L-arginine:taurine amidinotransferase, encoded by AYS03_RS07665 or WP_001155093.1.

Histone phosphorylation
- Protein serine ⇌ [Protein]-D-serine in the cytoplasm. [Protein]-L-serine epimerase, encoded by AYS03_RS02960 or WP_000690388.1.
- ATP + Protein histidine → ADP + H+ + Protein N-pros-phosphohistidine in the cytoplasm. ATP:protein-L-histidine N(pi)-phosphotransferase, encoded by AYS03_RS05580 or WP_000404796.1.

Limonene and pinene degradation
- cis-2-Methyl-5-isopropylhexa-2,5-dienal + H2O + NAD+ ⇌ cis-2-Methyl-5-isopropylhexa-2,5-dienoic acid + 2 H+ + NADH in the cytoplasm. cis-2-Methyl-5-isopropylhexa-2,5-dienal dehydrogenase, encoded by WP_000860868.1 or AYS03_RS06325.
- H2O + NAD+ + trans-2-Methyl-5-isopropylhexa-2,5-dienal ⇌ 2 H+ + NADH + trans-2-Methyl-5-isopropylhexa-2,5-dienoic acid in the cytoplasm. trans-2-Methyl-5-isopropylhexa-2,5-dienal dehydrogenase, encoded by WP_000860868.1 or AYS03_RS06325.

Naphthalene degradation
- 2-Methylnaphthalene + Fumarate → Naphthyl-2-methyl-succinic acid in the cytoplasm. Spore photoproduct lyase (EC 4.1.99.-), encoded by WP_000603421.1.

Cyanoamino acid metabolism
- (Z)-Phenylacetaldehyde oxime ⇌ Benzyl cyanide + H2O in the cytoplasm. (Z)-phenylacetaldehyde-oxime hydro-lyase, encoded by AYS03_RS05760 or WP_000917955.1.

Starch and sucrose metabolism
- 2 Sucrose ⇌ 1F-beta-D-Fructosylsucrose + D-glucose in the cytoplasm. Sucrose:sucrose 1F-beta-D-fructosyltransferase, encoded by WP_000559401.1.

Isoquinoline alkaloid biosynthesis
- S-Adenosyl-L-methionine + Phospholipid olefinic fatty acid ⇌ S-Adenosyl-L-homocysteine + H+ + Phospholipid methylene fatty acid in the cytoplasm. S-Adenosyl-L-methionine:unsaturated-phospholipid methyltransferase, encoded by AYS03_RS07605.

Others
- H2O + Peptide-L-methionine + Oxidized thioredoxin ⇌ Peptide-L-methionine (R)-S-oxide + Reduced thioredoxin in the cytoplasm. Peptide-methionine thioredoxin-disulfide S-oxidoreductase, encoded by WP_000866633.1 or AYS03_RS01475.

Unassigned
- Isocitrate + NADP+ ⇌ oxalatosuccinate(3-) + H+ + NADPH in the cytoplasm. Isocitrate:NADP+ Oxidoreductase (Decarboxylating) Ec:1.1.1.42, encoded by AYS03_RS00500.
- oxalatosuccinate(3-) + H+ → 2-Oxoglutarate + CO2 in the cytoplasm. Oxalosuccinate:NADP+ Oxidoreductase (Decarboxylating) Ec:1.1.1.42, encoded by AYS03_RS00500.

CoA catabolism
- N-[(R)-pantothenoyl]-L-cysteinate + ATP ⇌ N-((R)-4-Phosphopantothenoyl)-L-cysteine + ADP + H+ in the cytoplasm. ATP:Pantothenate 4-Phosphotransferase (EC 2.7.1.33), encoded by WP_025444818.1.

Bile acid synthesis
- NAD+ + 5beta-cholestane-3alpha,7alpha,26-triol ⇌ H+ + NADH + 3alpha,7alpha-dihydroxy-5beta-cholestan-26-al in the cytoplasm. Alcohol Dehydrogenase Bile Acid Biosynthesis, encoded by AYS03_RS07895 or AYS03_RS03725.